729.347 (emmamglass/PATHGENN), a genome-scale metabolic model of Parahaemophilus parainfluenzae: subsystems with one or two reactions
The model file names no subsystems; reactions are grouped by the subsystem or pathway that their identifiers have in BiGG, VMH, KEGG or MetaCyc, so a group may be only a fragment of its pathway.
The model names genes by KEGG entries, such as hpr:PARA_15270. These are probably homologs, not this organism's own genes.

superpathway of cytosolic glycolysis (plants), pyruvate dehydrogenase and TCA cycle
- NAD + CoA + 2-Oxoglutarate ⇌ NADH + CO2 + Succinyl-CoA in the cytosol. 2-Oxoglutarate dehydrogenase complex (EC 1.2.1.M9, 1.2.4.2, 1.8.1.4), encoded by hpr:PARA_15270 or hpr:PARA_15260 or hpaa:E5Q53_01155.

citrate lyase activation
- Dephospho-CoA + ATP ⇌ 2'-(5''-triphosphoribosyl)-3'-dephospho-CoA + Adenine in the cytosol. Atp:3'-Dephospho-Coa 5-Triphosphoribosyltransferase (EC 2.4.2.52, 2.7.8.25), encoded by aaz:ADJ80_05720.

beta-Alanine metabolism
- 3-Aminopropanal + H2O + NAD ⇌ beta-Alanine + NADH + 2 H+ in the cytosol. 3-aminopropanal:NAD+ oxidoreductase (EC 1.2.1.-, 1.2.1.19, 1.2.1.3), encoded by aseg:NCTC10977_01488.
- 3-Hydroxypropanoyl-CoA ⇌ Acrylyl-CoA + H2O in the cytosol. 3-Hydroxypropionyl-CoA hydro-lyase (EC 4.2.1.116, 4.2.1.17), encoded by dex:HWD60_13890.

Ascorbate and aldarate metabolism
- Glucurone + 2 H2O + NAD ⇌ D-Glucarate + NADH + 3 H+ in the cytosol. D-Glucuronolactone:NAD+ oxidoreductase (EC 1.2.1.3), encoded by aseg:NCTC10977_01488.

molybdenum cofactor biosynthesis
- Molybdopterin + ATP ⇌ 5'-O-{[({[(5aR,8R,9aR)-2-amino-4-oxo-6-sulfanyl-7-sulfido-3,5,5a,8,9a,10-hexahydro-4H-pyrano[3,2-g]pteridin-8-yl]methoxy}phosphinato)oxy]phosphinato}adenosine + PPi in the cytosol. ATP:molybdopterin adenylyltransferase (EC 2.7.7.75), encoded by rpne:NCTC8284_03738 or hpr:PARA_01470.
- Molybdate + 5'-O-{[({[(5aR,8R,9aR)-2-amino-4-oxo-6-sulfanyl-7-sulfido-3,5,5a,8,9a,10-hexahydro-4H-pyrano[3,2-g]pteridin-8-yl]methoxy}phosphinato)oxy]phosphinato}adenosine + H+ ⇌ Mo-molybdopterin + AMP + H2O in the cytosol. Adenylyl-Molybdopterin:Molybdate Molybdate Transferase (Amp-Forming) (EC 2.10.1.1), encoded by ppr:PBPRA1893 or hpr:PARA_18050 or aai:AARI_04680 or mnr:ACZ75_25005 or iva:Isova_2221.

superpathway of seleno-compound metabolism
- Selenide + O-Acetyl-L-serine ⇌ Selenocysteine + Acetate in the cytosol. O3-Acetyl-L-serine acetate-lyase (adding hydrogen sulfide) (EC 2.5.1.47), encoded by hpr:PARA_07890 or pfla:Pflav_073950.

Styrene degradation
- Acrylamide + H2O → Acrylate + NH3 in the cytosol. Acrylamidase (EC 3.5.1.4), encoded by lagg:B0E33_10030.

Lysine degradation
- L-Lysine ⇌ L-beta-Lysine in the cytosol. L-Lysine 2,3-aminomutase (EC 5.4.3.2), encoded by pbs:Plabr_0677.

D-Alanine metabolism
- L-Alanine ⇌ D-Alanine in the cytosol. ALAR (EC 5.1.1.1), encoded by hpr:PARA_15130.
- ATP + 2 D-Alanine → ADP + Phosphate + H+ + Ala-Ala in the cytosol. ALAALAr (EC 6.3.2.4), encoded by hpr:PARA_12540.

Butanoate metabolism
- 4-Hydroxybutanoate + Acetyl-CoA ⇌ 4-Hydroxybutyryl-CoA + Acetate in the cytosol. RXN-8889 (EC 2.8.3.-), encoded by arf:AR1Y2_2846.

cyanate degradation
- H+ + H2CO3 ⇌ H2O + CO2 in the cytosol. Carbonic acid hydro-lyase (EC 4.2.1.1), encoded by hpr:PARA_09260 or asip:AQUSIP_11000 or hpr:PARA_17090.

Caprolactam degradation
- 2-Oxepanone + H2O → 6-Hydroxyhexanoate + H+ in the cytosol. epsilon-Caprolactone lactonohydrolase (EC 3.1.1.-, 3.1.1.17), encoded by kphy:AOZ06_24390 or lmoi:VV02_16325.
- N-Cyclohexylformamide + H+ ⇌ Cyclohexyl isocyanide + H2O in the cytosol. N-cyclohexylformamide hydro-lyase (EC 4.2.1.103), encoded by htr:EPV75_06285.

Naphthalene degradation
- (2-Naphthyl)methanol + NAD ⇌ 2-Naphthaldehyde + NADH + H+ in the cytosol. Alcohol:Nad+ Oxidoreductase (EC 1.1.1.1), encoded by hpaa:E5Q53_10180.
- 1-Naphthalenemethanol + NAD ⇌ 1-Naphthaldehyde + NADH + H+ in the cytosol. 1-Hydroxymethylnaphthalene:Nad+ Oxidoreductase (EC 1.1.1.1), encoded by hpaa:E5Q53_10180.

Tyrosine metabolism
- 3,4-Dihydroxymandelaldehyde + NADH + H+ ⇌ 3,4-Dihydroxyphenylethyleneglycol + NAD in the cytosol. 3,4-Dihydroxyphenylglycolaldehyde Reductase (EC 1.1.1.1), encoded by hpaa:E5Q53_10180.

Retinol metabolism
- Retinol + NAD ⇌ Retinal + NADH + H+ in the cytosol. Retinol Dehydrogenase (EC 1.1.1.1, 1.1.1.105), encoded by hpaa:E5Q53_10180.

Sphingolipid metabolism
- Sulfatide + H2O ⇌ Cerebroside + Sulfate + H+ in the cytosol. Sulfatide sulfohydrolase (EC 3.1.6.1, 3.1.6.8), encoded by hrr:HZS55_14625 or vir:X953_15095.

Steroid hormone biosynthesis
- Estrone 3-sulfate + H2O → Estrone + Sulfate + H+ in the cytosol. Estrone 3-sulfate sulfohydrolase (EC 3.1.6.1, 3.1.6.2), encoded by hrr:HZS55_14625 or vir:X953_15095.

pyruvate fermentation to acetate and lactate I
- NAD + CoA + Pyruvate ⇌ NADH + CO2 + Acetyl-CoA in the cytosol. Pyruvate Dehydrogenase (EC 1.2.1.-, 1.2.1.M10, 1.2.4.1), encoded by hpaa:E5Q53_01155 or hpr:PARA_19370 or hpit:NCTC13334_01348.

Biosynthesis of ansamycins
- Aminofructose 6-phosphate + ribose-5-phosphate ⇌ Iminoerythrose 4-phosphate + Sedoheptulose7-phosphate in the cytosol. 1-deoxy-1-imino-D-erythrose 4-phosphate synthase (EC 2.2.1.1), encoded by hpr:PARA_01970.

Carbon fixation in photosynthetic organisms
- D-fructose-6-phosphate + Glyceraldehyde3-phosphate ⇌ D-Xylulose5-phosphate + D-Erythrose4-phosphate in the cytosol. Transketolase, Putative (EC 2.2.1.1), encoded by hpr:PARA_01970.
- Glycerone-phosphate + D-Erythrose4-phosphate ⇌ Sedoheptulose 1,7-bisphosphate in the cytosol. Sedoheptulose 1,7-Bisphosphate D-Glyceraldehyde-3-Phosphate-Lyase (EC 4.1.2.-, 4.1.2.13), encoded by hpr:PARA_08440.

glycerol degradation V
- Glycerone + Phosphoenolpyruvate → Pyruvate + Glycerone-phosphate in the cytosol. Phosphoenolpyruvate:glycerone phosphotransferase (EC 2.7.1.121), encoded by lxx:Lxx09890.

C5-Branched dibasic acid metabolism
- Itaconate + ATP + CoA ⇌ Itaconyl-CoA + ADP + Phosphate in the cytosol. Itaconate--CoA ligase (ADP-forming) (EC 6.2.1.5), encoded by hpr:PARA_15290 or hpr:PARA_15300.

Taurine and hypotaurine metabolism
- ATP + Acetate ⇌ Acetylphosphate + ADP in the cytosol. Acetate Kinase (Ec:2.7.2.1) (EC 2.7.2.15), encoded by hpr:PARA_17240.
- Phosphate + Acetyl-CoA ⇌ CoA + Acetylphosphate in the cytosol. Acetyl-Coa:Phosphate Acetyltransferase (EC 2.3.1.8), encoded by hpr:PARA_17250.

enterobacterial common antigen biosynthesis
- Undecaprenylphosphate + UDP-N-acetylglucosamine ⇌ Undecaprenyl diphospho N-acetyl-glucosamine + UMP in the cytosol. Udp-N-Acetyl-D-Glucosamine:Undecaprenyl-Phosphate N-Acetyl-D-Glucosamine Phosphotransferase (EC 2.7.8.33), encoded by gur:Gura_3046 or hpr:PARA_17320.

superpathway of (Kdo)2-lipid A biosynthesis
- D-Ribulose5-phosphate ⇌ D-Arabinose5-phosphate in the cytosol. D-Arabinose-5-Phosphate Aldose-Ketose-Isomerase (EC 5.3.1.13), encoded by hpr:PARA_14340.

Kdo transfer to lipid IVA III (Chlamydia)
- CMP-KDO + kdo2-lipid iva ⇌ Kdo3-lipid IVA + CMP + H+ in the cytosol. Cmp-3-Deoxy-D-Manno-Oct-2-Ulosonate:(Kdo)2-Lipid Iva 3-Deoxy-D-Manno-Oct-2-Ulosonate Transferase [(2->8) Glycosidic Bond-Forming] (EC 2.4.99.14), encoded by hhl:Halha_2401 or hpr:PARA_04700 or hor:Hore_18890.

Glycosphingolipid biosynthesis - ganglio series
- GM2 + H2O ⇌ N-Acetyl-beta-D-galactosamine + GM3 in the cytosol. N-Acetyl-D-galactosaminyl-(N-acetylneuraminyl)-D-galactosyl-D- glucosylceramide N-acetylhexosaminohydrolase (EC 3.2.1.52), encoded by gdj:Gdia_1396.

Toluene degradation
- Toluol + NADPH + O2 + H+ → o-Cresol + H2O + NADP in the cytosol. Toluene,NADPH:oxogen oxidoreductase (2-hydroxylating) (EC 1.14.13.7), encoded by aql:BXU06_12775.
- NADPH + O2 + H+ + o-Cresol → 3-Methylcatechol + H2O + NADP in the cytosol. o-Cresol,NADPH:oxogen oxidoreductase (2-hydroxylating) (EC 1.14.13.7), encoded by aql:BXU06_12775.

Cyanoamino acid metabolism
- H2O + (R)-Prunasin ⇌ Mandelonitrile + ALPHA-D-GLUCOSE in the cytosol. (R)-Prunasin beta-D-glucohydrolase (EC 3.2.1.118), encoded by now:GBF35_11770.
- (R)-Prunasin + ALPHA-D-GLUCOSE ⇌ (R)-Amygdalin + H2O in the cytosol. amygdalin beta-glucosidase (EC 3.2.1.117), encoded by now:GBF35_11770.

Phenylpropanoid biosynthesis
- beta-D-Glucosyl-2-coumarinate + H2O ⇌ 2-Coumarinate + beta-D-Glucose in the cytosol. Beta-D-Glucosyl-2-Coumarinate Glucohydrolase (EC 3.2.1.21), encoded by now:GBF35_11770.
- 5-Hydroxyferuloyl-CoA + S-Adenosyl-L-methionine ⇌ Sinapoyl-CoA + S-Adenosyl-homocysteine + H+ in the cytosol. S-Adenosyl-L-Methionine:Caffeoyl-Coa 3-O-Methyltransferase (EC 2.1.1.104), encoded by fpm:LA56_1323.

unsaturated, even numbered fatty acid beta-oxidation
- 3-Hydroxybutanoyl-CoA ⇌ H2O + Crotonyl-CoA in the cytosol. Atech2 (EC 4.2.1.119, 4.2.1.17, 4.2.1.55), encoded by dex:HWD60_13890.

Xylene degradation
- 2-Hydroxy-5-methyl-cis,cis-muconate ⇌ 2-Oxo-5-methyl-cis-muconate in the cytosol. 2-Hydroxy-5-Methyl-Cis,Cis-Muconate 2-Oxo-5-Methyl-Cis-Muconate Isomerase (EC 5.3.2.-), encoded by chro:CXB49_03850.

Biosynthesis of unsaturated fatty acids
- 3-Oxostearoyl-CoA + NADPH + H+ ⇌ 3-Hydroxystearoyl-CoA + NADP in the cytosol. rxn07573 (EC 1.1.1.-), encoded by hpr:PARA_02460.

N-Glycan biosynthesis
- Dolichyl phosphate + UDP-glucose + H+ ⇌ Dolichyl beta-D-glucosyl phosphate + UDP in the cytosol. Dolichyl-phosphate beta-glucosyltransferase (EC 2.4.1.117), encoded by srd:SD10_15760.

base-degraded thiamine salvage
- NH3 + Toxopyrimidine → (4-amino-2-methylpyrimidin-5-yl)methanaminium + H2O + H+ in the cytosol. 4-amino-5-aminomethyl-2-methylpyrimidine aminohydrolase (EC 3.5.99.2), encoded by hhz:NCTC10839_00157.

iron reduction and absorption
- 2 Fe2+ [extracellular] → 2 Fe2+ [cytosol]. RXN-9458.ce, no gene assigned.

thiazole biosynthesis III (eukaryotes)
- 2-carboxylate-4-methyl-5-beta-(ethyl adenosine 5-diphosphate) thiazole + H2O → CO2 + AMP + H+ + 4-Methyl-5--2-phosphoethyl-thiazole in the cytosol. Rxnqt-4301.C, no gene assigned.

superpathway of fatty acid biosynthesis initiation (E. coli)
- Malonyl-acyl-carrierprotein- → CO2 + Acetyl-ACP in the cytosol. Malonyl-[Acyl-Carrier-Protein] Carboxy-Lyase (EC 2.3.1.-, 2.3.1.41, 4.1.1.-), no gene assigned.

thiazole component of thiamine diphosphate biosynthesis IV
- NAD + Glycine + H2S → 3 H2O + H+ + Nicotinamide + 2-carboxylate-4-methyl-5-beta-(ethyl adenosine 5-diphosphate) thiazole in the cytosol. rxn45535_c (EC 2.4.2.59), no gene assigned.

C4 photosynthetic carbon assimilation cycle, NAD-ME type
- L-Aspartate [extracellular] → L-Aspartate [cytosol]. L-aspartate transport via diffusion (extracellular to periplasm), no gene assigned.